AGORA2 Escherichia coli KTE120: Fatty acid synthesis
Organism: Escherichia coli KTE120
133 reactions and 13 genes.

1. 10-methyl-trans-undec-2-enoyl-ACPNAD+ oxidoreductase (A-specific), EC 1.3.1.9
   10-methyl-trans-undec-2-enoyl-ACP + proton + Nicotinamide adenine dinucleotide - reduced -> 10-methyl-undecanoyl-ACP + Nicotinamide adenine dinucleotide  (cytosol)
   Genes: WII_RS08055

2. 10-methyl-undecanoyl-ACPmalonyl-[acyl-carrier-protein] C-acyltransferase (decarboxylating), EC 2.3.1.41
   10-methyl-undecanoyl-ACP + proton + Malonyl-[acyl-carrier protein] -> 12-methyl-3-oxo-tridecanoyl-ACP + acyl carrier protein + Carbon dioxide  (cytosol)
   Genes: WII_RS08940 and WII_RS08920

3. 12-methyl-3-oxo-tridecanoyl-ACPNADP+ oxidoreductase, EC 1.1.1.100
   12-methyl-3-oxo-tridecanoyl-ACP + proton + Nicotinamide adenine dinucleotide phosphate - reduced <-> 12-methyl-3-hydroxy-tridecanoyl-ACP + Nicotinamide adenine dinucleotide phosphate  (cytosol)
   Genes: WII_RS08930 or WII_RS15810

4. Fatty-acyl-ACP synthase (n-C14:0ACP), reversed
   acyl carrier protein + Carbon dioxide + Water + Myristoyl-ACP (n-C14:0ACP) + 2 Nicotinamide adenine dinucleotide phosphate -> Dodecanoyl-ACP (n-C12:0ACP) + 3 proton + Malonyl-[acyl-carrier protein] + 2 Nicotinamide adenine dinucleotide phosphate - reduced  (cytosol)

5. 3-oxoacyl-[acyl-carrier-protein] synthase (n-C14:0), EC 2.3.1.41
   Dodecanoyl-ACP (n-C12:0ACP) + proton + Malonyl-[acyl-carrier protein] -> 3-Oxotetradecanoyl-[acyl-carrier protein] + acyl carrier protein + Carbon dioxide  (cytosol)
   Genes: (WII_RS08920 and WII_RS08940) or WII_RS01485

6. 3-oxoacyl-[acyl-carrier-protein] reductase (n-C14:0), EC 1.1.1.100
   3-Oxotetradecanoyl-[acyl-carrier protein] + proton + Nicotinamide adenine dinucleotide phosphate - reduced <-> (R)-3-Hydroxytetradecanoyl-[acyl-carrier protein] + Nicotinamide adenine dinucleotide phosphate  (cytosol)
   Genes: WII_RS08930 or WII_RS15810

7. 3-hydroxyacyl-[acyl-carrier-protein] dehydratase (n-C14:0), EC 4.2.1.59
   (R)-3-Hydroxytetradecanoyl-[acyl-carrier protein] -> Water + trans-Tetradec-2-enoyl-[acyl-carrier protein]  (cytosol)

8. enoyl-[acyl-carrier-protein] reductase (NADH) (n-C14:0), EC 1.3.1.9
   proton + Nicotinamide adenine dinucleotide - reduced + trans-Tetradec-2-enoyl-[acyl-carrier protein] -> Myristoyl-ACP (n-C14:0ACP) + Nicotinamide adenine dinucleotide  (cytosol)
   Genes: WII_RS08055

9. 3-oxoacyl-[acyl-carrier-protein] synthase (n-C16:0), EC 2.3.1.41
   proton + Malonyl-[acyl-carrier protein] + Myristoyl-ACP (n-C14:0ACP) -> 3-Oxohexadecanoyl-[acyl-carrier protein] + acyl carrier protein + Carbon dioxide  (cytosol)
   Genes: (WII_RS08940 and WII_RS08920) or WII_RS01485

10. 3-oxoacyl-[acyl-carrier-protein] reductase (n-C16:0), EC 1.1.1.100
   3-Oxohexadecanoyl-[acyl-carrier protein] + proton + Nicotinamide adenine dinucleotide phosphate - reduced <-> R-3-hydroxypalmitoyl-[acyl-carrier protein] + Nicotinamide adenine dinucleotide phosphate  (cytosol)
   Genes: WII_RS15810 or WII_RS08930

11. 3-hydroxyacyl-[acyl-carrier-protein] dehydratase (n-C16:0), EC 4.2.1.59
   R-3-hydroxypalmitoyl-[acyl-carrier protein] -> Water + trans-Hexadec-2-enoyl-[acyl-carrier protein]  (cytosol)

12. enoyl-[acyl-carrier-protein] reductase (NADH) (n-C16:0), EC 1.3.1.9
   proton + Nicotinamide adenine dinucleotide - reduced + trans-Hexadec-2-enoyl-[acyl-carrier protein] -> Nicotinamide adenine dinucleotide + Palmitoyl-ACP (n-C16:0ACP)  (cytosol)
   Genes: WII_RS08055

13. 3-oxoacyl-[acyl-carrier-protein] synthase (n-C18:0), EC 2.3.1.41
   proton + Malonyl-[acyl-carrier protein] + Palmitoyl-ACP (n-C16:0ACP) -> 3-Oxooctadecanoyl-[acyl-carrier protein] + acyl carrier protein + Carbon dioxide  (cytosol)
   Genes: WII_RS08940 and WII_RS08920

14. 3-oxoacyl-[acyl-carrier-protein] reductase (n-C18:0), EC 1.1.1.100
   3-Oxooctadecanoyl-[acyl-carrier protein] + proton + Nicotinamide adenine dinucleotide phosphate - reduced <-> (R)-3-Hydroxyoctadecanoyl-[acyl-carrier protein] + Nicotinamide adenine dinucleotide phosphate  (cytosol)
   Genes: WII_RS15810 or WII_RS08930

15. 3-hydroxyacyl-[acyl-carrier-protein] dehydratase (n-C18:0), EC 4.2.1.59
   (R)-3-Hydroxyoctadecanoyl-[acyl-carrier protein] -> Water + trans-octadec-2-enoyl-[acyl-carrier protein]  (cytosol)

16. enoyl-[acyl-carrier-protein] reductase (NADH) (n-C18:0), EC 1.3.1.9
   proton + Nicotinamide adenine dinucleotide - reduced + trans-octadec-2-enoyl-[acyl-carrier protein] -> Nicotinamide adenine dinucleotide + Octadecanoyl-ACP (n-C18:0ACP)  (cytosol)
   Genes: WII_RS08055

17. 3-oxoacyl-[acyl-carrier-protein] synthase (n-C10:0), EC 2.3.1.41
   proton + Malonyl-[acyl-carrier protein] + Octanoyl-ACP (n-C8:0ACP) -> 3-Oxodecanoyl-[acyl-carrier protein] + acyl carrier protein + Carbon dioxide  (cytosol)
   Genes: (WII_RS08920 and WII_RS08940) or WII_RS01485

18. 3-oxoacyl-[acyl-carrier-protein] reductase (n-C10:0), EC 1.1.1.100
   3-Oxodecanoyl-[acyl-carrier protein] + proton + Nicotinamide adenine dinucleotide phosphate - reduced <-> (R)-3-Hydroxydecanoyl-[acyl-carrier protein] + Nicotinamide adenine dinucleotide phosphate  (cytosol)
   Genes: WII_RS15810 or WII_RS08930

19. 3-hydroxyacyl-[acyl-carrier-protein] dehydratase (n-C10:0), EC 4.2.1.59
   (R)-3-Hydroxydecanoyl-[acyl-carrier protein] -> Water + trans-Dec-2-enoyl-[acyl-carrier protein]  (cytosol)

20. enoyl-[acyl-carrier-protein] reductase (NADH) (n-C10:0), EC 1.3.1.9
   proton + Nicotinamide adenine dinucleotide - reduced + trans-Dec-2-enoyl-[acyl-carrier protein] -> Decanoyl-ACP (n-C10:0ACP) + Nicotinamide adenine dinucleotide  (cytosol)
   Genes: WII_RS08055

21. 3-oxoacyl-[acyl-carrier-protein] synthase (n-C12:0), EC 2.3.1.41
   Decanoyl-ACP (n-C10:0ACP) + proton + Malonyl-[acyl-carrier protein] -> 3-Oxododecanoyl-[acyl-carrier protein] + acyl carrier protein + Carbon dioxide  (cytosol)
   Genes: (WII_RS08920 and WII_RS08940) or WII_RS01485

22. 3-oxoacyl-[acyl-carrier-protein] reductase (n-C12:0), EC 1.1.1.100
   3-Oxododecanoyl-[acyl-carrier protein] + proton + Nicotinamide adenine dinucleotide phosphate - reduced <-> (R)-3-Hydroxydodecanoyl-[acyl-carrier protein] + Nicotinamide adenine dinucleotide phosphate  (cytosol)
   Genes: WII_RS15810 or WII_RS08930

23. 3-hydroxyacyl-[acyl-carrier-protein] dehydratase (n-C12:0), EC 4.2.1.59
   (R)-3-Hydroxydodecanoyl-[acyl-carrier protein] -> Water + trans-Dodec-2-enoyl-[acyl-carrier protein]  (cytosol)

24. enoyl-[acyl-carrier-protein] reductase (NADH) (n-C12:0), EC 1.3.1.9
   proton + Nicotinamide adenine dinucleotide - reduced + trans-Dodec-2-enoyl-[acyl-carrier protein] -> Dodecanoyl-ACP (n-C12:0ACP) + Nicotinamide adenine dinucleotide  (cytosol)
   Genes: WII_RS08055

25. 10-methyl-dodecanoyl-ACPmalonyl-[acyl-carrier-protein] C-acyltransferase (decarboxylating), EC 2.3.1.41
   10-methyl-dodecanoyl-ACP + proton + Malonyl-[acyl-carrier protein] -> 12-methyl-3-oxo-tetra-decanoyl-ACP + acyl carrier protein + Carbon dioxide  (cytosol)
   Genes: WII_RS08940 and WII_RS08920

26. 12-methyl-3-oxo-tetra-decanoyl-ACPNADP+ oxidoreductase, EC 1.1.1.100
   12-methyl-3-oxo-tetra-decanoyl-ACP + proton + Nicotinamide adenine dinucleotide phosphate - reduced <-> 12-methyl-3-hydroxy-tetra-decanoyl-ACP + Nicotinamide adenine dinucleotide phosphate  (cytosol)
   Genes: WII_RS08930 or WII_RS15810

27. 12-methyl-3-hydroxy-tetra-decanoyl-ACP hydro-lyase, EC 4.2.1.59
   12-methyl-3-hydroxy-tetra-decanoyl-ACP -> 12-methyl-trans-tetra-dec-2-enoyl-ACP + Water  (cytosol)

28. 12-methyl-trans-tetra-dec-2-enoyl-ACPNAD+ oxidoreductase (A-specific), EC 1.3.1.9
   12-methyl-trans-tetra-dec-2-enoyl-ACP + proton + Nicotinamide adenine dinucleotide - reduced -> 12-methyl-tetra-decanoyl-ACP + Nicotinamide adenine dinucleotide  (cytosol)
   Genes: WII_RS08055

29. 12-methyl-tetra-decanoyl-ACPmalonyl-[acyl-carrier-protein] C-acyltransferase (decarboxylating), EC 2.3.1.41
   12-methyl-tetra-decanoyl-ACP + proton + Malonyl-[acyl-carrier protein] -> 14-methyl-3-oxo-hexa-decanoyl-ACP + acyl carrier protein + Carbon dioxide  (cytosol)
   Genes: WII_RS08940 and WII_RS08920

30. 14-methyl-3-oxo-hexa-decanoyl-ACPNADP+ oxidoreductase, EC 1.1.1.100
   14-methyl-3-oxo-hexa-decanoyl-ACP + proton + Nicotinamide adenine dinucleotide phosphate - reduced <-> 14-methyl-3-hydroxy-hexa-decanoyl-ACP + Nicotinamide adenine dinucleotide phosphate  (cytosol)
   Genes: WII_RS08930 or WII_RS15810

31. 14-methyl-3-hydroxy-hexa-decanoyl-ACP hydro-lyase, EC 4.2.1.59
   14-methyl-3-hydroxy-hexa-decanoyl-ACP -> 14-methyl-trans-hexa-dec-2-enoyl-ACP + Water  (cytosol)

32. 14-methyl-trans-hexa-dec-2-enoyl-ACPNAD+ oxidoreductase (A-specific), EC 1.3.1.9
   14-methyl-trans-hexa-dec-2-enoyl-ACP + proton + Nicotinamide adenine dinucleotide - reduced -> 14-methyl-hexa-decanoyl-ACP + Nicotinamide adenine dinucleotide  (cytosol)
   Genes: WII_RS08055

33. 11-methyl-dodecanoyl-ACPmalonyl-[acyl-carrier-protein] C-acyltransferase (decarboxylating), EC 2.3.1.41
   11-methyl-dodecanoyl-ACP + proton + Malonyl-[acyl-carrier protein] -> 13-methyl-3-oxo-tetra-decanoyl-ACP + acyl carrier protein + Carbon dioxide  (cytosol)
   Genes: WII_RS08940 and WII_RS08920

34. 13-methyl-3-oxo-tetra-decanoyl-ACPNADP+ oxidoreductase, EC 1.1.1.100
   13-methyl-3-oxo-tetra-decanoyl-ACP + proton + Nicotinamide adenine dinucleotide phosphate - reduced <-> 13-methyl-3-hydroxy-tetra-decanoyl-ACP + Nicotinamide adenine dinucleotide phosphate  (cytosol)
   Genes: WII_RS08930 or WII_RS15810

35. 13-methyl-3-hydroxy-tetra-decanoyl-ACP hydro-lyase, EC 4.2.1.59
   13-methyl-3-hydroxy-tetra-decanoyl-ACP -> 13-methyl-trans-tetra-dec-2-enoyl-ACP + Water  (cytosol)

36. 13-methyl-trans-tetra-dec-2-enoyl-ACPNAD+ oxidoreductase (A-specific), EC 1.3.1.9
   13-methyl-trans-tetra-dec-2-enoyl-ACP + proton + Nicotinamide adenine dinucleotide - reduced -> 13-methyl-tetra-decanoyl-ACP + Nicotinamide adenine dinucleotide  (cytosol)
   Genes: WII_RS08055

37. 13-methyl-tetra-decanoyl-ACPmalonyl-[acyl-carrier-protein] C-acyltransferase (decarboxylating), EC 2.3.1.41
   13-methyl-tetra-decanoyl-ACP + proton + Malonyl-[acyl-carrier protein] -> 15-methyl-3-oxo-hexa-decanoyl-ACP + acyl carrier protein + Carbon dioxide  (cytosol)
   Genes: WII_RS08920 and WII_RS08940

38. 15-methyl-3-oxo-hexa-decanoyl-ACPNADP+ oxidoreductase, EC 1.1.1.100
   15-methyl-3-oxo-hexa-decanoyl-ACP + proton + Nicotinamide adenine dinucleotide phosphate - reduced <-> 15-methyl-3-hydroxy-hexa-decanoyl-ACP + Nicotinamide adenine dinucleotide phosphate  (cytosol)
   Genes: WII_RS15810 or WII_RS08930

39. 15-methyl-3-hydroxy-hexa-decanoyl-ACP hydro-lyase, EC 4.2.1.59
   15-methyl-3-hydroxy-hexa-decanoyl-ACP -> 15-methyl-trans-hexa-dec-2-enoyl-ACP + Water  (cytosol)

40. 15-methyl-trans-hexa-dec-2-enoyl-ACPNAD+ oxidoreductase (A-specific), EC 1.3.1.9
   15-methyl-trans-hexa-dec-2-enoyl-ACP + proton + Nicotinamide adenine dinucleotide - reduced -> 15-methyl-hexa-decanoyl-ACP + Nicotinamide adenine dinucleotide  (cytosol)
   Genes: WII_RS08055

41. 12-methyl-tridecanoyl-ACPmalonyl-[acyl-carrier-protein] C-acyltransferase (decarboxylating), EC 2.3.1.41
   12-methyl-tridecanoyl-ACP + proton + Malonyl-[acyl-carrier protein] -> 14-methyl-3-oxo-pentadecanoyl-ACP + acyl carrier protein + Carbon dioxide  (cytosol)
   Genes: WII_RS08940 and WII_RS08920

42. 14-methyl-3-oxo-pentadecanoyl-ACPNADP+ oxidoreductase, EC 1.1.1.100
   14-methyl-3-oxo-pentadecanoyl-ACP + proton + Nicotinamide adenine dinucleotide phosphate - reduced <-> 14-methyl-3-hydroxy-pentadecanoyl-ACP + Nicotinamide adenine dinucleotide phosphate  (cytosol)
   Genes: WII_RS15810 or WII_RS08930

43. 2-methylpropionyl-ACPmalonyl-[acyl-carrier-protein] C-acyltransferase (decarboxylating), EC 2.3.1.41
   2-methylpropionyl-ACP,isobutyryl-ACP + proton + Malonyl-[acyl-carrier protein] -> 4-methyl-3-oxo-pentanoyl-ACP + acyl carrier protein + Carbon dioxide  (cytosol)
   Genes: WII_RS08920 and WII_RS08940

44. 4-methyl-3-oxo-pentanoyl-ACPNADP+ oxidoreductase, EC 1.1.1.100
   4-methyl-3-oxo-pentanoyl-ACP + proton + Nicotinamide adenine dinucleotide phosphate - reduced <-> 4-methyl-3-hydroxy-pentanoyl-ACP + Nicotinamide adenine dinucleotide phosphate  (cytosol)
   Genes: WII_RS15810 or WII_RS08930

45. 3-methylbutanoyl-ACPmalonyl-[acyl-carrier-protein] C-acyltransferase (decarboxylating), EC 2.3.1.41
   3-methylbutanoyl-ACP,isovaleryl-ACP + proton + Malonyl-[acyl-carrier protein] -> 5-methyl-3-oxo-hexanoyl-ACP + acyl carrier protein + Carbon dioxide  (cytosol)
   Genes: WII_RS08940 and WII_RS08920

46. 5-methyl-3-oxo-hexanoyl-ACPNADP+ oxidoreductase, EC 1.1.1.100
   5-methyl-3-oxo-hexanoyl-ACP + proton + Nicotinamide adenine dinucleotide phosphate - reduced <-> 5-methyl-3-hydroxy-hexanoyl-ACP + Nicotinamide adenine dinucleotide phosphate  (cytosol)
   Genes: WII_RS15810 or WII_RS08930

47. 5-methyl-3-hydroxy-hexanoyl-ACP hydro-lyase, EC 4.2.1.59
   5-methyl-3-hydroxy-hexanoyl-ACP -> 5-methyl-trans-hex-2-enoyl-ACP + Water  (cytosol)

48. 5-methyl-trans-hex-2-enoyl-ACPNAD+ oxidoreductase (A-specific), EC 1.3.1.9
   5-methyl-trans-hex-2-enoyl-ACP + proton + Nicotinamide adenine dinucleotide - reduced -> 5-methyl-hexanoyl-ACP + Nicotinamide adenine dinucleotide  (cytosol)
   Genes: WII_RS08055

49. 5-methyl-hexanoyl-ACPmalonyl-[acyl-carrier-protein] C-acyltransferase (decarboxylating), EC 2.3.1.41
   5-methyl-hexanoyl-ACP + proton + Malonyl-[acyl-carrier protein] -> 7-methyl-3-oxo-octanoyl-ACP + acyl carrier protein + Carbon dioxide  (cytosol)
   Genes: WII_RS08940 and WII_RS08920

50. 7-methyl-3-oxo-octanoyl-ACPNADP+ oxidoreductase, EC 1.1.1.100
   7-methyl-3-oxo-octanoyl-ACP + proton + Nicotinamide adenine dinucleotide phosphate - reduced <-> 7-methyl-3-hydroxy-octanoyl-ACP + Nicotinamide adenine dinucleotide phosphate  (cytosol)
   Genes: WII_RS15810 or WII_RS08930

51. 7-methyl-3-hydroxy-octanoyl-ACP hydro-lyase, EC 4.2.1.59
   7-methyl-3-hydroxy-octanoyl-ACP -> 7-methyl-trans-oct-2-enoyl-ACP + Water  (cytosol)

52. 7-methyl-trans-oct-2-enoyl-ACPNAD+ oxidoreductase (A-specific), EC 1.3.1.9
   7-methyl-trans-oct-2-enoyl-ACP + proton + Nicotinamide adenine dinucleotide - reduced -> 7-methyl-octanoyl-ACP + Nicotinamide adenine dinucleotide  (cytosol)
   Genes: WII_RS08055

53. 7-methyl-octanoyl-ACPmalonyl-[acyl-carrier-protein] C-acyltransferase (decarboxylating), EC 2.3.1.41
   7-methyl-octanoyl-ACP + proton + Malonyl-[acyl-carrier protein] -> 9-methyl-3-oxo-decanoyl-ACP + acyl carrier protein + Carbon dioxide  (cytosol)
   Genes: WII_RS08940 and WII_RS08920

54. 9-methyl-3-oxo-decanoyl-ACPNADP+ oxidoreductase, EC 1.1.1.100
   9-methyl-3-oxo-decanoyl-ACP + proton + Nicotinamide adenine dinucleotide phosphate - reduced <-> 9-methyl-3-hydroxy-decanoyl-ACP + Nicotinamide adenine dinucleotide phosphate  (cytosol)
   Genes: WII_RS08930 or WII_RS15810

55. 9-methyl-3-hydroxy-decanoyl-ACP hydro-lyase, EC 4.2.1.59
   9-methyl-3-hydroxy-decanoyl-ACP -> 9-methyl-trans-dec-2-enoyl-ACP + Water  (cytosol)

56. 9-methyl-trans-dec-2-enoyl-ACPNAD+ oxidoreductase (A-specific), EC 1.3.1.9
   9-methyl-trans-dec-2-enoyl-ACP + proton + Nicotinamide adenine dinucleotide - reduced -> 9-methyl-decanoyl-ACP + Nicotinamide adenine dinucleotide  (cytosol)
   Genes: WII_RS08055

57. 9-methyl-decanoyl-ACPmalonyl-[acyl-carrier-protein] C-acyltransferase (decarboxylating), EC 2.3.1.41
   9-methyl-decanoyl-ACP + proton + Malonyl-[acyl-carrier protein] -> 11-methyl-3-oxo-dodecanoyl-ACP + acyl carrier protein + Carbon dioxide  (cytosol)
   Genes: WII_RS08940 and WII_RS08920

58. 11-methyl-3-oxo-dodecanoyl-ACPNADP+ oxidoreductase, EC 1.1.1.100
   11-methyl-3-oxo-dodecanoyl-ACP + proton + Nicotinamide adenine dinucleotide phosphate - reduced <-> 11-methyl-3-hydroxy-dodecanoyl-ACP + Nicotinamide adenine dinucleotide phosphate  (cytosol)
   Genes: WII_RS08930 or WII_RS15810

59. 11-methyl-3-hydroxy-dodecanoyl-ACP hydro-lyase, EC 4.2.1.59
   11-methyl-3-hydroxy-dodecanoyl-ACP -> 11-methyl-trans-dodec-2-enoyl-ACP + Water  (cytosol)

60. 11-methyl-trans-dodec-2-enoyl-ACPNAD+ oxidoreductase (A-specific), EC 1.3.1.9
   11-methyl-trans-dodec-2-enoyl-ACP + proton + Nicotinamide adenine dinucleotide - reduced -> 11-methyl-dodecanoyl-ACP + Nicotinamide adenine dinucleotide  (cytosol)
   Genes: WII_RS08055

61. 4-methyl-3-oxo-hexanoyl-ACPmalonyl-[acyl-carrier-protein] C-acyltransferase (decarboxylating), EC 2.3.1.41
   2-methylbutanoyl-ACP,2-methylbutyryl-ACP + proton + Malonyl-[acyl-carrier protein] -> 4-methyl-3-oxo-hexanoyl-ACP + acyl carrier protein + Carbon dioxide  (cytosol)
   Genes: WII_RS08940 and WII_RS08920

62. 4-methyl-3-oxo-hexanoyl-ACPNADP+ oxidoreductase, EC 1.1.1.100
   4-methyl-3-oxo-hexanoyl-ACP + proton + Nicotinamide adenine dinucleotide phosphate - reduced <-> 4-methyl-3-hydroxy-hexanoyl-ACP + Nicotinamide adenine dinucleotide phosphate  (cytosol)
   Genes: WII_RS08930 or WII_RS15810

63. 4-methyl-3-hydroxy-hexanoyl-ACP hydro-lyase, EC 4.2.1.59
   4-methyl-3-hydroxy-hexanoyl-ACP -> 4-methyl-trans-hex-2-enoyl-ACP + Water  (cytosol)

64. 4-methyl-trans-hex-2-enoyl-ACPNAD+ oxidoreductase (A-specific), EC 1.3.1.9
   4-methyl-trans-hex-2-enoyl-ACP + proton + Nicotinamide adenine dinucleotide - reduced -> 4-methyl-hexanoyl-ACP + Nicotinamide adenine dinucleotide  (cytosol)
   Genes: WII_RS08055

65. 4-methyl-hexanoyl-ACPmalonyl-[acyl-carrier-protein] C-acyltransferase (decarboxylating), EC 2.3.1.41
   4-methyl-hexanoyl-ACP + proton + Malonyl-[acyl-carrier protein] -> 6-methyl-3-oxo-octanoyl-ACP + acyl carrier protein + Carbon dioxide  (cytosol)
   Genes: WII_RS08940 and WII_RS08920

66. 6-methyl-3-oxo-octanoyl-ACPNADP+ oxidoreductase, EC 1.1.1.100
   6-methyl-3-oxo-octanoyl-ACP + proton + Nicotinamide adenine dinucleotide phosphate - reduced <-> 6-methyl-3-hydroxy-octanoyl-ACP + Nicotinamide adenine dinucleotide phosphate  (cytosol)
   Genes: WII_RS15810 or WII_RS08930

67. 6-methyl-3-hydroxy-octanoyl-ACP hydro-lyase, EC 4.2.1.59
   6-methyl-3-hydroxy-octanoyl-ACP -> 6-methyl-trans-oct-2-enoyl-ACP + Water  (cytosol)

68. 6-methyl-trans-oct-2-enoyl-ACPNAD+ oxidoreductase (A-specific), EC 1.3.1.9
   6-methyl-trans-oct-2-enoyl-ACP + proton + Nicotinamide adenine dinucleotide - reduced -> 6-methyl-octanoyl-ACP + Nicotinamide adenine dinucleotide  (cytosol)
   Genes: WII_RS08055

69. 6-methyl-octanoyl-ACPmalonyl-[acyl-carrier-protein] C-acyltransferase (decarboxylating), EC 2.3.1.41
   6-methyl-octanoyl-ACP + proton + Malonyl-[acyl-carrier protein] -> 8-methyl-3-oxo-decanoyl-ACP + acyl carrier protein + Carbon dioxide  (cytosol)
   Genes: WII_RS08920 and WII_RS08940

70. 8-methyl-3-oxo-decanoyl-ACPNADP+ oxidoreductase, EC 1.1.1.100
   8-methyl-3-oxo-decanoyl-ACP + proton + Nicotinamide adenine dinucleotide phosphate - reduced <-> 8-methyl-3-hydroxy-decanoyl-ACP + Nicotinamide adenine dinucleotide phosphate  (cytosol)
   Genes: WII_RS08930 or WII_RS15810

71. 8-methyl-3-hydroxy-decanoyl-ACP hydro-lyase, EC 4.2.1.59
   8-methyl-3-hydroxy-decanoyl-ACP -> 8-methyl-trans-dec-2-enoyl-ACP + Water  (cytosol)

72. 8-methyl-trans-dec-2-enoyl-ACPNAD+ oxidoreductase (A-specific), EC 1.3.1.9
   8-methyl-trans-dec-2-enoyl-ACP + proton + Nicotinamide adenine dinucleotide - reduced -> 8-methyl-decanoyl-ACP + Nicotinamide adenine dinucleotide  (cytosol)
   Genes: WII_RS08055

73. 8-methyl-decanoyl-ACPmalonyl-[acyl-carrier-protein] C-acyltransferase (decarboxylating), EC 2.3.1.41
   8-methyl-decanoyl-ACP + proton + Malonyl-[acyl-carrier protein] -> 10-methyl-3-oxo-dodecanoyl-ACP + acyl carrier protein + Carbon dioxide  (cytosol)
   Genes: WII_RS08940 and WII_RS08920

74. 10-methyl-3-oxo-dodecanoyl-ACPNADP+ oxidoreductase, EC 1.1.1.100
   10-methyl-3-oxo-dodecanoyl-ACP + proton + Nicotinamide adenine dinucleotide phosphate - reduced <-> 10-methyl-3-hydroxy-dodecanoyl-ACP + Nicotinamide adenine dinucleotide phosphate  (cytosol)
   Genes: WII_RS15810 or WII_RS08930

75. 10-methyl-3-hydroxy-dodecanoyl-ACP hydro-lyase, EC 4.2.1.59
   10-methyl-3-hydroxy-dodecanoyl-ACP -> 10-methyl-trans-dodec-2-enoyl-ACP + Water  (cytosol)

76. 10-methyl-trans-dodec-2-enoyl-ACPNAD+ oxidoreductase (A-specific), EC 1.3.1.9
   10-methyl-trans-dodec-2-enoyl-ACP + proton + Nicotinamide adenine dinucleotide - reduced -> 10-methyl-dodecanoyl-ACP + Nicotinamide adenine dinucleotide  (cytosol)
   Genes: WII_RS08055

77. 4-methyl-pentanoyl-ACPmalonyl-[acyl-carrier-protein] C-acyltransferase (decarboxylating), EC 2.3.1.41
   4-methyl-pentanoyl-ACP + proton + Malonyl-[acyl-carrier protein] -> 6-methyl-3-oxo-heptanoyl-ACP + acyl carrier protein + Carbon dioxide  (cytosol)
   Genes: WII_RS08920 and WII_RS08940

78. 6-methyl-3-oxo-heptanoyl-ACPNADP+ oxidoreductase, EC 1.1.1.100
   6-methyl-3-oxo-heptanoyl-ACP + proton + Nicotinamide adenine dinucleotide phosphate - reduced <-> 6-methyl-3-hydroxy-heptanoyl-ACP + Nicotinamide adenine dinucleotide phosphate  (cytosol)
   Genes: WII_RS08930 or WII_RS15810

79. 3-oxoacyl-[acyl-carrier-protein] synthase (n-C6:0), EC 2.3.1.41
   Butyryl-ACP (n-C4:0ACP) + proton + Malonyl-[acyl-carrier protein] -> 3-Oxohexanoyl-[acyl-carrier protein] + acyl carrier protein + Carbon dioxide  (cytosol)
   Genes: (WII_RS08920 and WII_RS08940) or WII_RS01485

80. 3-oxoacyl-[acyl-carrier-protein] reductase (n-C6:0), EC 1.1.1.100
   3-Oxohexanoyl-[acyl-carrier protein] + proton + Nicotinamide adenine dinucleotide phosphate - reduced <-> (R)-3-Hydroxyhexanoyl-[acyl-carrier protein] + Nicotinamide adenine dinucleotide phosphate  (cytosol)
   Genes: WII_RS15810 or WII_RS08930

81. 3-hydroxyacyl-[acyl-carrier-protein] dehydratase (n-C6:0), EC 4.2.1.59
   (R)-3-Hydroxyhexanoyl-[acyl-carrier protein] -> Water + trans-Hex-2-enoyl-[acyl-carrier protein]  (cytosol)

82. enoyl-[acyl-carrier-protein] reductase (NADH) (n-C6:0), EC 1.3.1.9
   proton + Nicotinamide adenine dinucleotide - reduced + trans-Hex-2-enoyl-[acyl-carrier protein] -> Hexanoyl-ACP (n-C6:0ACP) + Nicotinamide adenine dinucleotide  (cytosol)
   Genes: WII_RS08055

83. 3-oxoacyl-[acyl-carrier-protein] synthase (n-C8:0), EC 2.3.1.41
   proton + Hexanoyl-ACP (n-C6:0ACP) + Malonyl-[acyl-carrier protein] -> 3-Oxooctanoyl-[acyl-carrier protein] + acyl carrier protein + Carbon dioxide  (cytosol)
   Genes: (WII_RS08920 and WII_RS08940) or WII_RS01485

84. 3-oxoacyl-[acyl-carrier-protein] reductase (n-C8:0), EC 1.1.1.100
   3-Oxooctanoyl-[acyl-carrier protein] + proton + Nicotinamide adenine dinucleotide phosphate - reduced <-> (R)-3-Hydroxyoctanoyl-[acyl-carrier protein] + Nicotinamide adenine dinucleotide phosphate  (cytosol)
   Genes: WII_RS15810 or WII_RS08930

85. 3-hydroxyacyl-[acyl-carrier-protein] dehydratase (n-C8:0), EC 4.2.1.59
   (R)-3-Hydroxyoctanoyl-[acyl-carrier protein] -> Water + trans-Oct-2-enoyl-[acyl-carrier protein]  (cytosol)

86. enoyl-[acyl-carrier-protein] reductase (NADH) (n-C8:0), EC 1.3.1.9
   proton + Nicotinamide adenine dinucleotide - reduced + trans-Oct-2-enoyl-[acyl-carrier protein] -> Nicotinamide adenine dinucleotide + Octanoyl-ACP (n-C8:0ACP)  (cytosol)
   Genes: WII_RS08055

87. 6-methyl-heptanoyl-ACPmalonyl-[acyl-carrier-protein] C-acyltransferase (decarboxylating), EC 2.3.1.41
   6-methyl-heptanoyl-ACP + proton + Malonyl-[acyl-carrier protein] -> 8-methyl-3-oxo-nonanoyl-ACP + acyl carrier protein + Carbon dioxide  (cytosol)
   Genes: WII_RS08920 and WII_RS08940

88. 8-methyl-3-oxo-nonanoyl-ACPNADP+ oxidoreductase, EC 1.1.1.100
   8-methyl-3-oxo-nonanoyl-ACP + proton + Nicotinamide adenine dinucleotide phosphate - reduced <-> 8-methyl-3-hydroxy-nonanoyl-ACP + Nicotinamide adenine dinucleotide phosphate  (cytosol)
   Genes: WII_RS15810 or WII_RS08930

89. 8-methyl-nonanoyl-ACPmalonyl-[acyl-carrier-protein] C-acyltransferase (decarboxylating), EC 2.3.1.41
   8-methyl-nonanoyl-ACP + proton + Malonyl-[acyl-carrier protein] -> 10-methyl-3-oxo-undecanoyl-ACP + acyl carrier protein + Carbon dioxide  (cytosol)
   Genes: WII_RS08940 and WII_RS08920

90. 10-methyl-3-oxo-undecanoyl-ACPNADP+ oxidoreductase, EC 1.1.1.100
   10-methyl-3-oxo-undecanoyl-ACP + proton + Nicotinamide adenine dinucleotide phosphate - reduced <-> 10-methyl-3-hydroxy-undecanoyl-ACP + Nicotinamide adenine dinucleotide phosphate  (cytosol)
   Genes: WII_RS08930 or WII_RS15810

91. beta-ketoacyl-ACP synthase, EC 2.3.1.41
   Acetyl-ACP + proton + Malonyl-[acyl-carrier protein] -> acyl carrier protein + Acetoacetyl-ACP + Carbon dioxide  (cytosol)
   Genes: (WII_RS08940 and WII_RS08920) or WII_RS01485

92. 3-oxoacyl-[acyl-carrier-protein] reductase (n-C4:0), EC 1.1.1.100
   Acetoacetyl-ACP + proton + Nicotinamide adenine dinucleotide phosphate - reduced <-> (3R)-3-Hydroxyacyl-[acyl-carrier protein] + Nicotinamide adenine dinucleotide phosphate  (cytosol)
   Genes: WII_RS15810 or WII_RS08930

93. 3-hydroxyacyl-[acyl-carrier-protein] dehydratase (n-C4:0), EC 4.2.1.59
   (3R)-3-Hydroxyacyl-[acyl-carrier protein] -> But-2-enoyl-[acyl-carrier protein] + Water  (cytosol)

94. enoyl-[acyl-carrier-protein] reductase (NADH) (n-C4:0), EC 1.3.1.9
   But-2-enoyl-[acyl-carrier protein] + proton + Nicotinamide adenine dinucleotide - reduced -> Butyryl-ACP (n-C4:0ACP) + Nicotinamide adenine dinucleotide  (cytosol)
   Genes: WII_RS08055

95. 12-methyl-trans-tridec-2-enoyl-ACPNAD+ oxidoreductase (A-specific), EC 1.3.1.9
   12-methyl-trans-tridec-2-enoyl-ACP + proton + Nicotinamide adenine dinucleotide - reduced -> 12-methyl-tridecanoyl-ACP + Nicotinamide adenine dinucleotide  (cytosol)
   Genes: WII_RS08055

96. 14-methyl-trans-pentadec-2-enoyl-ACPNAD+ oxidoreductase (A-specific), EC 1.3.1.9
   14-methyl-trans-pentadec-2-enoyl-ACP + proton + Nicotinamide adenine dinucleotide - reduced -> 14-methyl-pentadecanoyl-ACP + Nicotinamide adenine dinucleotide  (cytosol)
   Genes: WII_RS08055

97. 4-methyl-trans-pent-2-enoyl-ACPNAD+ oxidoreductase (A-specific), EC 1.3.1.9
   4-methyl-trans-pent-2-enoyl-ACP + proton + Nicotinamide adenine dinucleotide - reduced -> 4-methyl-pentanoyl-ACP + Nicotinamide adenine dinucleotide  (cytosol)
   Genes: WII_RS08055

98. 6-methyl-trans-hept-2-enoyl-ACPNAD+ oxidoreductase (A-specific), EC 1.3.1.9
   6-methyl-trans-hept-2-enoyl-ACP + proton + Nicotinamide adenine dinucleotide - reduced -> 6-methyl-heptanoyl-ACP + Nicotinamide adenine dinucleotide  (cytosol)
   Genes: WII_RS08055

99. 8-methyl-trans-non-2-enoyl-ACPNAD+ oxidoreductase (A-specific), EC 1.3.1.9
   8-methyl-trans-non-2-enoyl-ACP + proton + Nicotinamide adenine dinucleotide - reduced -> 8-methyl-nonanoyl-ACP + Nicotinamide adenine dinucleotide  (cytosol)
   Genes: WII_RS08055

100. 3-hydroxyacyl-CoA dehydratase (3-hydroxyisobutyryl-CoA), EC 4.2.1.17
   2-Methylprop-2-enoyl-CoA + Water -> (S)-3-Hydroxyisobutyryl-CoA  (cytosol)
   Genes: WII_RS01400 or WII_RS17625

101. 3-hydroxyacyl-CoA ((R)-3-hydroxybutanoyl-CoA), EC 4.2.1.55
   (R)-3-hydroxybutanoyl-CoA(4-) <-> crotonoyl-CoA(4-) + Water  (cytosol)
   Genes: WII_RS15820

102. 3-hydroxyacyl-CoA dehydratase (3-hydroxybutanoyl-CoA), EC 4.2.1.17
   (S)-3-hydroxybutanoyl-CoA(4-) <-> crotonoyl-CoA(4-) + Water  (cytosol)
   Genes: WII_RS01400 or WII_RS17625

103. 2-Methylprop-2-enoyl-CoA (2-Methylbut-2-enoyl-CoA), EC 4.2.1.17
   2-methylcrotonoyl-CoA(4-) + Water <-> (2S,3S)-3-hydroxy-2-methylbutanoyl-CoA(4-)  (cytosol)
   Genes: WII_RS17625 or WII_RS01400

104. 3-hydroxyacyl-CoA dehydrogenase (2-Methylacetoacetyl-CoA), EC 1.1.1.35
   (2S,3S)-3-hydroxy-2-methylbutanoyl-CoA(4-) + Nicotinamide adenine dinucleotide <-> 2-methylacetoacetyl-CoA(4-) + proton + Nicotinamide adenine dinucleotide - reduced  (cytosol)
   Genes: ((WII_RS17625 or WII_RS01400) and unknown gene) or (WII_RS01400 or WII_RS17625)

105. Fatty-Acid- Coenzyme A Ligase (Tetradecanoate), EC 6.2.1.3
   ATP + Coenzyme A + tetradecanoate (n-C14:0) -> AMP + Diphosphate + Tetradecanoyl-CoA (n-C14:0CoA)  (cytosol)
   Genes: WII_RS04710 or WP_001295492.1

106. C160 Fatty Acid Activation, EC 6.2.1.3
   ATP + Coenzyme A + Hexadecanoate (n-C16:0) -> AMP + Palmitoyl-CoA (n-C16:0CoA) + Diphosphate  (cytosol)
   Genes: WP_001295492.1 or WII_RS04710

107. Fatty-Acid- Coenzyme A Ligase (Hexadecenoate)
   ATP + Coenzyme A + Hexadecenoate (n-C16:1) <-> AMP + Hexadecenoyl-CoA (n-C16:1CoA) + Diphosphate  (cytosol)
   Genes: WP_001295492.1 or WII_RS04710

108. C180 Fatty Acid Activation, EC 6.2.1.3
   ATP + Coenzyme A + octadecanoate (n-C18:0) -> AMP + Diphosphate + Stearoyl-CoA (n-C18:0CoA)  (cytosol)
   Genes: WII_RS04710 or WP_001295492.1

109. C181 Fatty Acid Activation, EC 6.2.1.3
   ATP + Coenzyme A + octadecenoate (n-C18:1) -> AMP + Octadecenoyl-CoA (n-C18:1CoA) + Diphosphate  (cytosol)
   Genes: WP_001295492.1 or WII_RS04710

110. fatty-acid--CoA ligase (ANTEISO15), EC 6.2.1.3
   ATP + Coenzyme A + Fatty acid (Anteiso-C15:0) <-> fa4coa,Anteiso-C15:0 CoA Anteisopentadecanoyl-CoA + AMP + Diphosphate  (cytosol)
   Genes: WII_RS04710 or WP_001295492.1

111. fatty-acid--CoA ligase (ANTEISO17), EC 6.2.1.3
   ATP + Coenzyme A + Fatty acid (Anteiso-C17:0) <-> fa12coa,Anteiso-C17:0 CoA Anteisoheptadecanoyl-CoA + AMP + Diphosphate  (cytosol)
   Genes: WP_001295492.1 or WII_RS04710

112. fatty-acid--CoA ligase (ISO14), EC 6.2.1.3
   ATP + Coenzyme A + Fatty acid (Iso-C14:0) <-> AMP + fa1coa,Iso-C14:0 CoA Isotetradecanoyl-CoA + Diphosphate  (cytosol)
   Genes: WII_RS04710 or WP_001295492.1

113. fatty-acid--CoA ligase (ISO15), EC 6.2.1.3
   ATP + Coenzyme A + Fatty acid (Iso-C15:0) <-> AMP + fa3coa,Iso-C15:0 CoA Isopentadecanoyl-CoA + Diphosphate  (cytosol)
   Genes: WII_RS04710 or WP_001295492.1

114. fatty-acid--CoA ligase (ISO16), EC 6.2.1.3
   ATP + Coenzyme A + Fatty acid (iso-C16:0) <-> AMP + fa6coa,Iso-C16:0 CoA Isohexadecanoyl-CoA + Diphosphate  (cytosol)
   Genes: WP_001295492.1 or WII_RS04710

115. fatty-acid--CoA ligase (ISO17), EC 6.2.1.3
   ATP + Coenzyme A + Fatty acid (Iso-C17:0) <-> AMP + fa11coa, Iso-C17:0 CoA Isoheptadecanoyl-CoA + Diphosphate  (cytosol)
   Genes: WII_RS04710 or WP_001295492.1

116. 3-hydroxyacyl-CoA dehydrogenase (acetoacetyl-CoA), EC 1.1.1.35
   Acetoacetyl-CoA + proton + Nicotinamide adenine dinucleotide - reduced <-> (S)-3-hydroxybutanoyl-CoA(4-) + Nicotinamide adenine dinucleotide  (cytosol)
   Genes: (unknown gene and (WII_RS01400 or WII_RS17625)) or (WII_RS01400 or WII_RS17625)

117. 3-hydroxyacyl-CoA dehydrogenase (3-oxohexanoyl-CoA), EC 1.1.1.35
   3-Oxohexanoyl-CoA + proton + Nicotinamide adenine dinucleotide - reduced <-> (S)-3-Hydroxyhexanoyl-CoA + Nicotinamide adenine dinucleotide  (cytosol)
   Genes: (unknown gene and (WII_RS01400 or WII_RS17625)) or (WII_RS01400 or WII_RS17625)

118. 3-hydroxyacyl-CoA dehydrogenase (3-oxooctanoyl-CoA), EC 1.1.1.35
   3-Oxooctanoyl-CoA + proton + Nicotinamide adenine dinucleotide - reduced <-> (S)-3-Hydroxyoctanoyl-CoA + Nicotinamide adenine dinucleotide  (cytosol)
   Genes: ((WII_RS01400 or WII_RS17625) and unknown gene) or (WII_RS17625 or WII_RS01400)

119. 3-hydroxyacyl-CoA dehydratase (3-hydroxyoctanoyl-CoA), EC 4.2.1.17
   (S)-3-Hydroxyoctanoyl-CoA <-> Water + trans-Oct-2-enoyl-CoA  (cytosol)
   Genes: WII_RS17625 or WII_RS01400

120. 3-hydroxyacyl-CoA dehydrogenase (3-oxodecanoyl-CoA), EC 1.1.1.35
   3-Oxodecanoyl-CoA + proton + Nicotinamide adenine dinucleotide - reduced <-> (S)-3-Hydroxydecanoyl-CoA + Nicotinamide adenine dinucleotide  (cytosol)
   Genes: ((WII_RS17625 or WII_RS01400) and unknown gene) or (WII_RS01400 or WII_RS17625)

121. 3-hydroxyacyl-CoA dehydratase (3-hydroxydecanoyl-CoA), EC 4.2.1.17
   (S)-3-Hydroxydecanoyl-CoA <-> trans-Dec-2-enoyl-CoA + Water  (cytosol)
   Genes: WII_RS17625 or WII_RS01400

122. 3-hydroxyacyl-CoA dehydrogenase (3-oxododecanoyl-CoA), EC 1.1.1.35
   3-Oxododecanoyl-CoA + proton + Nicotinamide adenine dinucleotide - reduced <-> (S)-3-Hydroxydodecanoyl-CoA + Nicotinamide adenine dinucleotide  (cytosol)
   Genes: (unknown gene and (WII_RS17625 or WII_RS01400)) or (WII_RS01400 or WII_RS17625)

123. 3-hydroxyacyl-CoA dehydratase (3-hydroxydodecanoyl-CoA), EC 4.2.1.17
   (S)-3-Hydroxydodecanoyl-CoA <-> trans-Dodec-2-enoyl-CoA + Water  (cytosol)
   Genes: WII_RS01400 or WII_RS17625

124. 3-hydroxyacyl-CoA dehydrogenase (3-oxotetradecanoyl-CoA), EC 1.1.1.35
   3-Oxotetradecanoyl-CoA + proton + Nicotinamide adenine dinucleotide - reduced <-> (S)-3-Hydroxytetradecanoyl-CoA + Nicotinamide adenine dinucleotide  (cytosol)
   Genes: (unknown gene and (WII_RS01400 or WII_RS17625)) or (WII_RS17625 or WII_RS01400)

125. 3-hydroxyacyl-CoA dehydratase (3-hydroxytetradecanoyl-CoA), EC 4.2.1.17
   (S)-3-Hydroxytetradecanoyl-CoA <-> Water + trans-Tetradec-2-enoyl-CoA  (cytosol)
   Genes: WII_RS01400 or WII_RS17625

126. 3-hydroxyacyl-CoA dehydrogenase (3-oxohexadecanoyl-CoA), EC 1.1.1.35
   3-oxopalmitoyl-CoA(4-) + proton + Nicotinamide adenine dinucleotide - reduced <-> (S)-3-Hydroxyhexadecanoyl-CoA + Nicotinamide adenine dinucleotide  (cytosol)
   Genes: (unknown gene and (WII_RS17625 or WII_RS01400)) or (WII_RS17625 or WII_RS01400)

127. 3-hydroxyacyl-CoA dehydratase (3-hydroxyhexadecanoyl-CoA), EC 4.2.1.17
   (S)-3-Hydroxyhexadecanoyl-CoA <-> Water + trans-Hexadec-2-enoyl-CoA  (cytosol)
   Genes: WII_RS01400 or WII_RS17625

128. 3-hydroxyadipyl-CoA dehydrogenase (NADH), EC 1.1.1.35
   (3S)-3-Hydroxyadipyl-CoA + Nicotinamide adenine dinucleotide -> proton + Nicotinamide adenine dinucleotide - reduced + 3-Oxoadipyl-CoA  (cytosol)
   Genes: ((WII_RS17625 or WII_RS01400) and unknown gene) or (WII_RS01400 or WII_RS17625)

129. Palmitoyl Coenzyme A Hydrolase
   docosanoylcoa + Water <-> Coenzyme A + Behenic acid + proton  (cytosol)
   Genes: WII_RS02330 or WII_RS15495

130. Palmitoyl Coenzyme A Hydrolase, EC 3.1.2.2
   Water + tetracosanoyl-CoA (n-C24:0CoA) <-> Coenzyme A + proton + lignocerate  (cytosol)
   Genes: WII_RS02330 or WII_RS15495

131. RE3237
   Water + nervonyl coenzyme A <-> Coenzyme A + proton + nervonate  (cytosol)
   Genes: WII_RS15495 or WII_RS02330

132. RE3238
   11-cis-eicosenoyl-CoA + Water <-> Eicosenoic acid + Coenzyme A + proton  (cytosol)
   Genes: WII_RS02330 or WII_RS15495

133. RE3239
   cis-13-docosenoyl-CoA + Water <-> Coenzyme A + docosenoic acid (C22:1) + proton  (cytosol)
   Genes: WII_RS15495 or WII_RS02330

Genes: WII_RS15810, WII_RS08930, WII_RS08920, WII_RS08940, WII_RS01485, WII_RS08055, WII_RS01400, WII_RS17625, WII_RS15820, WII_RS04710, WP_001295492.1, WII_RS02330, WII_RS15495